One subsystem of Path2Models BMID000000140433, a genome-scale metabolic model of Brachyspira pilosicoli (strain ATCC BAA-1826 / 95/1000): 2 reactions and 2 genes.
The model assigns no subsystems; reactions are grouped by the KEGG pathway of their KEGG reaction, so a group may be only a fragment of its pathway. Arrows are two-way because the pipeline did not curate directions.

reaction | equation | compartment | EC | gene rule | PMID
acetaldehyde:NAD+ oxidoreductase (CoA-acetylating) | H(+) + NADH(2-) + acetyl-CoA(4-) <-> CoA + acetaldehyde + NAD(+) | intracellular | 1.2.1.10 | adhE [BP951000_1671] or MetaCyc_GHZ5_2210_MONOMER | -
4-Oxalocrotonate carboxy-lyase | H(+) + (3E)-2-oxohex-3-enedioate <-> CO(2) + 2-Hydroxy-2,4-pentadienoate | intracellular | 4.1.1.77 | - | -

Subsystem: Dioxin degradation